Gut microbiome atlas model msp_0974c: Cyanoamino acid metabolism
Organism: Gemella sanguinis (metagenomic species pangenome msp_0974c)
5 reactions.
The model file names no subsystems; reactions are grouped by the subsystem or pathway that their identifiers have in BiGG, VMH, KEGG or MetaCyc, so a group may be only a fragment of its pathway.

1. gamma-Amino-gamma-cyanobutanoate aminohydrolase, EC 3.5.5.1
   NH3 + L-Glutamate → 2 H2O + H+ + 4-Amino-4-cyanobutanoic acid  (cytosol)

2. amygdalin beta-glucosidase, EC 3.2.1.117
   H2O + (R)-Amygdalin → D-Glucose + (R)-Prunasin  (cytosol)

3. (R)-Prunasin beta-D-glucohydrolase, EC 3.2.1.118
   H2O + (R)-Prunasin → D-Glucose + Mandelonitrile  (cytosol)

4. alpha-Aminopropiononitrile aminohydrolase, EC 3.5.5.1
   NH3 + Alanine → 2 H2O + H+ + alpha-Aminopropiononitrile  (cytosol)

5. nitrilase, EC 3.5.5.1
   NH3 + L-Alanine → 2 H2O + H+ + alpha-Aminopropiononitrile  (cytosol)